Organism: Caenorhabditis elegans
Category: Metabolite Pathway / Metabolic

Summary:
Phosphatidylcholines (PC) are a class of phospholipids that incorporate a phosphocholine headgroup into a diacylglycerol backbone. They are the most abundant phospholipid in eukaryotic cell membranes and has both structural and signalling roles. In eukaryotes, there exist two phosphatidylcholine biosynthesis pathways: the Kennedy pathway and the methylation pathway. The Kennedy pathway begins with the direct phosphorylation of free choline into phosphocholine followed by conversion into CDP-choline and subsequently phosphatidylcholine. It is the major synthesis route in animals. In the visualization, all enzymes that are dark green in colour are membrane-localized. The first reaction of the Kennedy pathway involves the cytosol-localized enzyme choline/ethanolamine kinase catalyzing the conversion of choline into phosphocholine. Second, choline-phosphate cytidylyltransferase, localized to the endoplasmic reticulum membrane, catalyzes the conversion of phosphocholine to CDP-choline. Last, choline/ethanolaminephosphotransferase catalyzes phosphatidylcholine biosynthesis from CDP-choline. It requires either magnesium or manganese ions as cofactors. A parallel Kennedy pathway forms phosphatidylethanolamine from ethanolamine. Phosphatidylethanolamines (PE) are a class of phospholipids that incorporate a phosphoric acid headgroup into a diacylglycerol backbone. They are the second most abundant phospholipid in eukaryotic cell membranes, and contrary to phosphatidylcholine, they are concentrated with phosphatidylserine in the cell membrane's inner leaflet. Phosphatidylethanolamine is also synthesized from phosphatidylserine at the mitochondrial inner membrane by phosphatidylserine decarboxylase. Phosphatidylserine, itself, is synthesized using a base-exchange reaction with phosphatidylcholine. This reaction is catalyzed by phosphatidylserine synthase which is located in the endoplasmic reticulum membrane.

Proteins:
PhosphatidylSerine SYnthase (pssy-1, Q09643); Phosphocholine CYtidylylTransferase (pcyt-2.1, X5LPX5); Putative choline-phosphate cytidylyltransferase (pcyt-1, P49583); Phosphatidylserine decarboxylase proenzyme, mitochondrial (psd-1, Q10949); Choline/EthanolaminePhosphoTransferase (cept-1, G5EC09); Putative choline kinase B3 (ckb-3, P46560)

Metabolites:
Adenosine diphosphate; Adenosine triphosphate; CDP-Choline; CDP-Ethanolamine; Carbon dioxide; Choline; Cytidine monophosphate; Cytidine triphosphate; DG(16:0/16:0/0:0); Ethanolamine; Hydrogen Ion; L-Serine; O-Phosphoethanolamine; PC(16:0/16:0); PE(16:0/16:0); PS(16:0/16:0); Phosphorylcholine; Pyrophosphate

Steps:
1. Ethanolamine + Adenosine triphosphate => Adenosine diphosphate + Hydrogen Ion + O-Phosphoethanolamine; catalysed by Putative choline kinase B3 (ckb-3); EC 2.7.1.82
2. Cytidine triphosphate + O-Phosphoethanolamine => CDP-Ethanolamine + Pyrophosphate; catalysed by Phosphocholine CYtidylylTransferase (pcyt-2.1); EC 2.7.7.14
3. CDP-Ethanolamine + DG(16:0/16:0/0:0) => Cytidine monophosphate + PE(16:0/16:0); catalysed by Choline/EthanolaminePhosphoTransferase (cept-1)
4. Transport: PE(16:0/16:0) [Endoplasmic Reticulum Membrane] => PE(16:0/16:0) [Mitochondrial Inner Membrane]
5. Transport: PS(16:0/16:0) [Endoplasmic Reticulum Membrane] => PS(16:0/16:0) [Mitochondrial Inner Membrane]
6. PS(16:0/16:0) => PE(16:0/16:0) + Carbon dioxide; catalysed by Phosphatidylserine decarboxylase proenzyme, mitochondrial (psd-1)
7. Choline + Adenosine triphosphate => Adenosine diphosphate + Phosphorylcholine; catalysed by Putative choline kinase B3 (ckb-3)
8. Cytidine triphosphate + Phosphorylcholine => CDP-Choline + Pyrophosphate; catalysed by Putative choline-phosphate cytidylyltransferase (pcyt-1); EC 2.7.7.15
9. CDP-Choline + DG(16:0/16:0/0:0) => Cytidine monophosphate + Hydrogen Ion + PC(16:0/16:0); catalysed by Choline/EthanolaminePhosphoTransferase (cept-1)
10. PC(16:0/16:0) + L-Serine => Choline + PS(16:0/16:0); catalysed by PhosphatidylSerine SYnthase (pssy-1); EC 2.7.8.-

References:
PMID 28978773, PMID 26121959, PMID 9851916, PMID 12758145

Pathway: Phosphatidylcholine/Phosphatidylethanolamine Biosynthesis PC(16:0/16:0) | PE(16:0/16:0) (SMP0100155, PW101182)